A KEGG organism pathway
Organism: Thermobifida fusca (Prokaryotes > Bacteria > Actinomycetota > Thermobifida) (part 7 of 7)
The steps and any description are KEGG's general ones. This genome's genes are matched to them by orthology.

Further reactions
  Reduced FMN <=> FMN. Reduced FMN + NADP+ <=> FMN + NADPH + H+ (R05706, EC 1.5.1.38). Catalysed by FMN reductase: Tfu_1328, Tfu_1499, Tfu_1931, Tfu_2472.
  Formaldehyde <=> Formate. Formaldehyde + NAD+ + H2O <=> Formate + NADH + H+ (R00604, EC 1.2.1.46). Catalysed by glutathione-independent formaldehyde dehydrogenase: Tfu_3025.
  S-(Hydroxymethyl)glutathione <=> S-Formylglutathione. S-(Hydroxymethyl)glutathione + NAD+ <=> S-Formylglutathione + NADH + H+ (R06983, EC 1.1.1.284). Catalysed by S-(hydroxymethyl)glutathione dehydrogenase / alcohol dehydrogenase: Tfu_1270, Tfu_1775.
  D-Galacturonate <=> D-Galactaro-1,5-lactone. D-Galacturonate + NAD+ <=> D-Galactaro-1,5-lactone + NADH + H+ (R10841, EC 1.1.1.203). Catalysed by uronate dehydrogenase: Tfu_1140.
  Molybdoenzyme molybdenum cofactor <=> Guanylyl molybdenum cofactor. Molybdoenzyme molybdenum cofactor + GTP <=> Guanylyl molybdenum cofactor + Diphosphate (R11581, EC 2.7.7.77). Catalysed by molybdenum cofactor guanylyltransferase: Tfu_1366.
  5-Oxoproline <=> L-Glutamate. ATP + 5-Oxoproline + 2 H2O <=> ADP + Orthophosphate + L-Glutamate (R00251, EC 3.5.2.9). Catalysed by 5-oxoprolinase (ATP-hydrolysing) subunit A: Tfu_1970.
  Propanoate <=> Propanoyl-CoA. ATP + Propanoate + CoA <=> ADP + Orthophosphate + Propanoyl-CoA (R00920, EC 6.2.1.13). Catalysed by acetate---CoA ligase (ADP-forming): Tfu_1302.
  Propanoate <=> Propanoyl-CoA. ATP + Propanoate + CoA <=> AMP + Diphosphate + Propanoyl-CoA (R00925, EC 6.2.1.1). Catalysed by acetyl-CoA synthetase: Tfu_1546, Tfu_2808, Tfu_2856.
  Propanoate <=> Propanoyl phosphate. ATP + Propanoate <=> ADP + Propanoyl phosphate (R01353, EC 2.7.2.1). Catalysed by acetate kinase: Tfu_2971.
  D-Tagatose 6-phosphate <=> D-Tagatose 1,6-bisphosphate. D-Tagatose 6-phosphate + ATP <=> D-Tagatose 1,6-bisphosphate + ADP (R03236, EC 2.7.1.11). Catalysed by ATP-dependent phosphofructokinase / diphosphate-dependent phosphofructokinase: Tfu_1037.
  myo-Inositol 4-phosphate <=> myo-Inositol. myo-Inositol 4-phosphate + H2O <=> myo-Inositol + Orthophosphate (R01186, EC 3.1.3.25). Catalysed by myo-inositol-1(or 4)-monophosphatase: Tfu_1212, Tfu_1943.
  Glycerone <=> Glycerol. Glycerol + NAD+ <=> Glycerone + NADH + H+ (R01034, EC 1.1.1.6). Catalysed by glycerol dehydrogenase: Tfu_2801.
  4-Aminobutyraldehyde <=> 4-Aminobutanoate. 4-Aminobutyraldehyde + NADP+ + H2O <=> 4-Aminobutanoate + NADPH + H+ (R01986, EC 1.2.1.3). Catalysed by aldehyde dehydrogenase (NAD+): Tfu_1471, Tfu_1776.
  4-Aminobutyraldehyde <=> 4-Aminobutanoate. 4-Aminobutyraldehyde + NAD+ + H2O <=> 4-Aminobutanoate + NADH + H+ (R02549, EC 1.2.1.3). Catalysed by aldehyde dehydrogenase (NAD+): Tfu_1471, Tfu_1776.
  3,4-Dihydroxymandelaldehyde <=> 3,4-Dihydroxyphenylethyleneglycol. 3,4-Dihydroxyphenylethyleneglycol + NAD+ <=> 3,4-Dihydroxymandelaldehyde + NADH + H+ (R04880, EC 1.1.1.1). Catalysed by S-(hydroxymethyl)glutathione dehydrogenase / alcohol dehydrogenase: Tfu_1270, Tfu_1775; alcohol dehydrogenase, propanol-preferring: Tfu_1489, Tfu_2771.
  L-Glutamate 5-semialdehyde <=> L-Glutamate. L-Glutamate 5-semialdehyde + NAD+ + H2O <=> L-Glutamate + NADH + H+ (R00245, EC 1.2.1.88). Catalysed by 1-pyrroline-5-carboxylate dehydrogenase: Tfu_0433.
  3'-Phosphoadenylyl sulfate <=> Adenylyl sulfate. 3'-Phosphoadenylyl sulfate + H2O <=> Adenylyl sulfate + Orthophosphate (R00508, EC 3.1.3.7). Catalysed by 3'(2'), 5'-bisphosphate nucleotidase: Tfu_0418.
  sn-Glycerol 3-phosphate <=> Glycerol. sn-Glycerol 3-phosphate + H2O <=> Glycerol + Orthophosphate (R00841, EC 3.1.3.21). Catalysed by glycerol-1-phosphatase: Tfu_2038.
  sn-Glycerol 3-phosphate <=> Glycerone phosphate. sn-Glycerol 3-phosphate + NAD+ <=> Glycerone phosphate + NADH + H+ (R00842, EC 1.1.1.94). Catalysed by glycerol-3-phosphate dehydrogenase (NAD(P)+): Tfu_0631.
  sn-Glycerol 3-phosphate <=> Glycerone phosphate. sn-Glycerol 3-phosphate + NADP+ <=> Glycerone phosphate + NADPH + H+ (R00844, EC 1.1.1.94). Catalysed by glycerol-3-phosphate dehydrogenase (NAD(P)+): Tfu_0631.
  sn-Glycerol 3-phosphate <=> Glycerol. ATP + Glycerol <=> ADP + sn-Glycerol 3-phosphate (R00847, EC 2.7.1.30). Catalysed by glycerol kinase: Tfu_0787.
  sn-Glycerol 3-phosphate <=> Glycerone phosphate. sn-Glycerol 3-phosphate + FAD <=> Glycerone phosphate + FADH2 (R00848, EC 1.1.5.3). Catalysed by glycerol-3-phosphate dehydrogenase: Tfu_2593.
  1,2-Diacyl-sn-glycerol <=> Phosphatidate. ATP + 1,2-Diacyl-sn-glycerol <=> ADP + Phosphatidate (R02240, EC 2.7.1.107). Catalysed by diacylglycerol kinase (ATP): Tfu_1766.
  1,2-Diacyl-sn-glycerol <=> 1,2-Diacyl-3-alpha-D-glucosyl-sn-glycerol. UDP-glucose + 1,2-Diacyl-sn-glycerol <=> UDP + 1,2-Diacyl-3-alpha-D-glucosyl-sn-glycerol (R10850, EC 2.4.1.337). Catalysed by 1,2-diacylglycerol 3-alpha-glucosyltransferase: Tfu_2257.
  N-Acetyl-D-glucosamine 6-phosphate <=> D-Glucosamine 6-phosphate. N-Acetyl-D-glucosamine 6-phosphate + H2O <=> D-Glucosamine 6-phosphate + Acetate (R02059, EC 3.5.1.25). Catalysed by N-acetylglucosamine-6-phosphate deacetylase: Tfu_2473.
  N-Acetyl-D-glucosamine 6-phosphate <=> N-Acetylmuramic acid 6-phosphate. (R)-Lactate + N-Acetyl-D-glucosamine 6-phosphate <=> N-Acetylmuramic acid 6-phosphate + H2O (R08555, EC 4.2.1.126). Catalysed by N-acetylmuramic acid 6-phosphate etherase: Tfu_2324.
  Pectate <=> 4-(4-Deoxy-alpha-D-gluc-4-enuronosyl)-D-galacturonate. Pectate <=> 4-(4-Deoxy-alpha-D-gluc-4-enuronosyl)-D-galacturonate + Pectate (R02361, EC 4.2.2.2). Catalysed by pectate lyase: Tfu_0153, Tfu_2168.
  CDP-diacylglycerol <=> Phosphatidylglycerophosphate. CDP-diacylglycerol + sn-Glycerol 3-phosphate <=> CMP + Phosphatidylglycerophosphate (R01801, EC 2.7.8.5). Catalysed by CDP-diacylglycerol---glycerol-3-phosphate 3-phosphatidyltransferase: Tfu_0796.
  CDP-diacylglycerol + Phosphatidylglycerol <=> Cardiolipin. Phosphatidylglycerol + CDP-diacylglycerol <=> Cardiolipin + CMP (R02030, EC 2.7.8.41). Catalysed by cardiolipin synthase (CMP-forming): Tfu_1393.
  Cardiolipin <=> Phosphatidylglycerol. 2 Phosphatidylglycerol <=> Cardiolipin + Glycerol (R07390, EC 2.7.8.-). Catalysed by cardiolipin synthase A/B: Tfu_2817.
  D-Glucose 6-phosphate <=> D-Glucose. ATP + D-Glucose <=> ADP + D-Glucose 6-phosphate (R00299, EC 2.7.1.2). Catalysed by glucokinase: Tfu_0273, Tfu_1033.
  D-Glucose 6-phosphate <=> D-Fructose 6-phosphate (R00771, EC 5.3.1.9). Catalysed by glucose-6-phosphate isomerase: Tfu_2004; glucose/mannose-6-phosphate isomerase: Tfu_2508.
  D-Glucose 6-phosphate <=> 1D-myo-Inositol 3-phosphate (R07324, EC 5.5.1.4). Catalysed by myo-inositol-1-phosphate synthase: Tfu_3099.
  D-Ornithine <=> D-Arginine. D-Arginine + H2O <=> D-Ornithine + Urea (R02458, EC 3.5.3.10). Catalysed by guanidinobutyrase / D-arginase: Tfu_0058.
  Cys-Gly <=> Glycine + L-Cysteine. Cys-Gly + H2O <=> L-Cysteine + Glycine (R00899, EC 3.4.11.1, 3.4.11.2). Catalysed by leucyl aminopeptidase: Tfu_0503, Tfu_0995; aminopeptidase N: Tfu_2204.
  R-S-Cysteinylglycine <=> S-Substituted L-cysteine. R-S-Cysteinylglycine + H2O <=> S-Substituted L-cysteine + Glycine (R04951, EC 3.4.11.1, 3.4.11.2). Catalysed by leucyl aminopeptidase: Tfu_0503, Tfu_0995; aminopeptidase N: Tfu_2204.
  Glutathione disulfide <=> Glutathione. Hydrogen peroxide + 2 Glutathione <=> Glutathione disulfide + 2 H2O (R00274, EC 1.11.1.9). Catalysed by glutathione peroxidase: Tfu_2759.
  Peptide <=> L-Proline. Peptide + H2O <=> L-Proline + Peptide (R00135, EC 3.4.11.5). Catalysed by proline iminopeptidase: Tfu_2349.
  4-Hydroxy-2-oxoglutarate <=> Glyoxylate. 4-Hydroxy-2-oxoglutarate <=> Pyruvate + Glyoxylate (R00470, EC 4.1.3.42). Catalysed by 2-dehydro-3-deoxyphosphogluconate aldolase / (4S)-4-hydroxy-2-oxoglutarate aldolase: Tfu_0188.
  L-Asparagine <=> L-Aspartate. ATP + L-Aspartate + L-Glutamine + H2O <=> AMP + Diphosphate + L-Asparagine + L-Glutamate (R00578, EC 6.3.5.4). Catalysed by asparagine synthase (glutamine-hydrolysing): Tfu_1145.
  ITP <=> IMP. ITP + H2O <=> IMP + Diphosphate (R00720, EC 3.6.1.66). Catalysed by XTP/dITP diphosphohydrolase: Tfu_2364.
  ITP <=> IDP. ATP + IDP <=> ADP + ITP (R00722, EC 2.7.4.6). Catalysed by nucleoside-diphosphate kinase: Tfu_2188.
  Ethanol <=> Acetaldehyde. Ethanol + NAD+ <=> Acetaldehyde + NADH + H+ (R00754, EC 1.1.1.1). Catalysed by S-(hydroxymethyl)glutathione dehydrogenase / alcohol dehydrogenase: Tfu_1270, Tfu_1775; alcohol dehydrogenase, propanol-preferring: Tfu_1489, Tfu_2771.
  Dolichyl phosphate D-mannose <=> GDP-mannose + Dolichyl phosphate. GDP-mannose + Dolichyl phosphate <=> GDP + Dolichyl phosphate D-mannose (R01009, EC 2.4.1.83). Catalysed by dolichol-phosphate mannosyltransferase: Tfu_1850.
  D-Ribose <=> D-Ribose 5-phosphate. ATP + D-Ribose <=> ADP + D-Ribose 5-phosphate (R01051, EC 2.7.1.15). Catalysed by ribokinase: Tfu_0259.
  O-Acetyl-L-homoserine <=> L-Homocysteine. O-Acetyl-L-homoserine + Hydrogen sulfide <=> L-Homocysteine + Acetate (R01287, EC 2.5.1.49). Catalysed by O-acetylhomoserine (thiol)-lyase: Tfu_2823.
  1,4-beta-D-Xylan <=> D-Xylose. D-Xylose + 1,4-beta-D-Xylan <=> 1,4-beta-D-Xylan + H2O (R01433, EC 3.2.1.37). Catalysed by xylan 1,4-beta-xylosidase: Tfu_1616.
  D-Xylose <=> D-Xylulose (R01432, EC 5.3.1.5). Catalysed by xylose isomerase: Tfu_1603.
  Cob(I)alamin <=> Cobamide coenzyme. ATP + Cob(I)alamin <=> Triphosphate + Cobamide coenzyme (R01492, EC 2.5.1.17). Catalysed by cob(I)alamin adenosyltransferase: Tfu_2404; cob(I)alamin adenosyltransferase: Tfu_0312.
  Deoxycytidine <=> dCMP. dCMP + H2O <=> Deoxycytidine + Orthophosphate (R01664, EC 3.1.3.5). Catalysed by 5'-nucleotidase: Tfu_1760.
  Pyridoxal <=> Pyridoxamine. Pyridoxamine + H2O + Oxygen <=> Pyridoxal + Ammonia + Hydrogen peroxide (R01710, EC 1.4.3.5). Catalysed by pyridoxamine 5'-phosphate oxidase: Tfu_0248.
  Pyridoxal <=> Pyridoxine. Pyridoxine + Oxygen <=> Pyridoxal + Hydrogen peroxide (R01711, EC 1.4.3.5). Catalysed by pyridoxamine 5'-phosphate oxidase: Tfu_0248.
  (R)-S-Lactoylglutathione <=> (R)-Lactate. (R)-S-Lactoylglutathione + H2O <=> Glutathione + (R)-Lactate (R01736, EC 3.1.2.6). Catalysed by hydroxyacylglutathione hydrolase: Tfu_2087.
  O-Acetyl-L-homoserine <=> L-Homoserine. Acetyl-CoA + L-Homoserine <=> CoA + O-Acetyl-L-homoserine (R01776, EC 2.3.1.31). Catalysed by homoserine O-acetyltransferase/O-succinyltransferase: Tfu_2822.
  O-Acetyl-L-homoserine <=> L-Homocysteine. O-Acetyl-L-homoserine + Thiosulfate + Thioredoxin + H+ <=> L-Homocysteine + Sulfite + Thioredoxin disulfide + Acetate (R02026). Catalysed by cystathionine gamma-synthase: Tfu_0440; O-acetylhomoserine (thiol)-lyase: Tfu_2823.
  Imidazole-4-acetaldehyde <=> Imidazole-4-acetate. Imidazole-4-acetaldehyde + NAD+ + H2O <=> Imidazole-4-acetate + NADH + H+ (R04065, EC 1.2.1.3). Catalysed by aldehyde dehydrogenase (NAD+): Tfu_1471, Tfu_1776.
  Mannitol <=> D-Mannitol 1-phosphate. D-Mannitol 1-phosphate + H2O <=> Mannitol + Orthophosphate (R02167, EC 3.1.3.22). Catalysed by mannitol-1-/sugar-/sorbitol-6-phosphatase: Tfu_2488.
  (S)-Lactaldehyde <=> Methylglyoxal. (S)-Lactaldehyde + NAD+ <=> Methylglyoxal + NADH + H+ (R10715, EC 1.1.1.6). Catalysed by glycerol dehydrogenase: Tfu_2801.
  Nicotinamide-beta-riboside <=> Nicotinamide. Nicotinamide-beta-riboside + Orthophosphate <=> Nicotinamide + alpha-D-Ribose 1-phosphate (R02294, EC 2.4.2.1). Catalysed by purine-nucleoside phosphorylase: Tfu_2242.
  Nicotinamide-beta-riboside <=> Nicotinamide D-ribonucleotide. Nicotinamide D-ribonucleotide + H2O <=> Nicotinamide-beta-riboside + Orthophosphate (R02323, EC 3.1.3.5). Catalysed by 5'-nucleotidase: Tfu_1760.
  Nicotinamide D-ribonucleotide <=> NAD+. NAD+ + H2O <=> AMP + Nicotinamide D-ribonucleotide (R00103, EC 3.6.1.22). Catalysed by NAD+ diphosphatase: Tfu_0527.
  Nicotinamide D-ribonucleotide <=> NAD+. ATP + Nicotinamide D-ribonucleotide <=> Diphosphate + NAD+ (R00137, EC 2.7.7.18). Catalysed by nicotinate-nucleotide adenylyltransferase: Tfu_2171.
  Nicotinamide D-ribonucleotide <=> Nicotinate D-ribonucleotide. Nicotinamide D-ribonucleotide + H2O <=> Nicotinate D-ribonucleotide + Ammonia (R02322, EC 3.5.1.42). Catalysed by nicotinamide-nucleotide amidase: Tfu_0797.
  Deoxyuridine <=> dUMP. dUMP + H2O <=> Deoxyuridine + Orthophosphate (R02102, EC 3.1.3.5). Catalysed by 5'-nucleotidase: Tfu_1760.
  Deoxyuridine <=> Uracil. Deoxyuridine + Orthophosphate <=> Uracil + 2-Deoxy-D-ribose 1-phosphate (R02484, EC 2.4.2.1). Catalysed by purine-nucleoside phosphorylase: Tfu_2242.
  beta-D-Fructose 6-phosphate <=> alpha-D-Glucose 6-phosphate. alpha-D-Glucose 6-phosphate <=> beta-D-Fructose 6-phosphate (R02740, EC 5.3.1.9). Catalysed by glucose-6-phosphate isomerase: Tfu_2004; glucose/mannose-6-phosphate isomerase: Tfu_2508.
  2-Deoxy-D-ribose 5-phosphate <=> Deoxyribose. 2-Deoxy-D-ribose 5-phosphate + ADP <=> Deoxyribose + ATP (R02750, EC 2.7.1.15). Catalysed by ribokinase: Tfu_0259.
  3-Oxoacyl-[acyl-carrier protein] <=> (3R)-3-Hydroxyacyl-[acyl-carrier protein]. (3R)-3-Hydroxyacyl-[acyl-carrier protein] + NADP+ <=> 3-Oxoacyl-[acyl-carrier protein] + NADPH + H+ (R02767, EC 1.1.1.100). Catalysed by 3-oxoacyl-[acyl-carrier protein] reductase: Tfu_1843, Tfu_2308.
  UDP-N-acetylmuramoyl-L-alanine <=> UDP-N-acetylmuramoyl-L-alanyl-D-glutamate. ATP + UDP-N-acetylmuramoyl-L-alanine + D-Glutamate <=> ADP + Orthophosphate + UDP-N-acetylmuramoyl-L-alanyl-D-glutamate (R02783, EC 6.3.2.9). Catalysed by UDP-N-acetylmuramoylalanine--D-glutamate ligase: Tfu_1108.
  UDP-N-acetylmuramoyl-L-alanyl-gamma-D-glutamyl-L-lysine <=> UDPMurNAc(oyl-L-Ala-D-gamma-Glu-L-Lys-D-Ala-D-Ala). ATP + UDP-N-acetylmuramoyl-L-alanyl-gamma-D-glutamyl-L-lysine + D-Alanyl-D-alanine <=> ADP + Orthophosphate + UDPMurNAc(oyl-L-Ala-D-gamma-Glu-L-Lys-D-Ala-D-Ala) (R04573, EC 6.3.2.10). Catalysed by UDP-N-acetylmuramoyl-tripeptide--D-alanyl-D-alanine ligase: Tfu_1106.
  UDPMurNAc(oyl-L-Ala-D-gamma-Glu-L-Lys-D-Ala-D-Ala) <=> MurAc(oyl-L-Ala-D-gamma-Glu-L-Lys-D-Ala-D-Ala)-diphospho-undecaprenol. UDPMurNAc(oyl-L-Ala-D-gamma-Glu-L-Lys-D-Ala-D-Ala) + di-trans,poly-cis-Undecaprenyl phosphate <=> UMP + MurAc(oyl-L-Ala-D-gamma-Glu-L-Lys-D-Ala-D-Ala)-diphospho-undecaprenol (R05629, EC 2.7.8.13). Catalysed by phospho-N-acetylmuramoyl-pentapeptide-transferase: Tfu_1107.
  MurAc(oyl-L-Ala-D-gamma-Glu-L-Lys-D-Ala-D-Ala)-diphospho-undecaprenol <=> Undecaprenyl-diphospho-N-acetylmuramoyl-(N-acetylglucosamine)-L-alanyl-gamma-D-glutamyl-L-lysyl-D-alanyl-D-alanine. MurAc(oyl-L-Ala-D-gamma-Glu-L-Lys-D-Ala-D-Ala)-diphospho-undecaprenol + UDP-N-acetyl-alpha-D-glucosamine <=> Undecaprenyl-diphospho-N-acetylmuramoyl-(N-acetylglucosamine)-L-alanyl-gamma-D-glutamyl-L-lysyl-D-alanyl-D-alanine + UDP (R05662, EC 2.4.1.227). Catalysed by UDP-N-acetylglucosamine--N-acetylmuramyl-(pentapeptide) pyrophosphoryl-undecaprenol N-acetylglucosamine transferase: Tfu_1110.
  Undecaprenyl-diphospho-N-acetylmuramoyl-(N-acetylglucosamine)-L-alanyl-gamma-D-glutamyl-L-lysyl-D-alanyl-D-alanine <=> Undecaprenyl-diphospho-N-acetylmuramoyl-(N-acetylglucosamine)-L-alanyl-D-isoglutaminyl-L-lysyl-D-alanyl-D-alanine. ATP + Undecaprenyl-diphospho-N-acetylmuramoyl-(N-acetylglucosamine)-L-alanyl-gamma-D-glutamyl-L-lysyl-D-alanyl-D-alanine + Ammonia <=> ADP + Orthophosphate + Undecaprenyl-diphospho-N-acetylmuramoyl-(N-acetylglucosamine)-L-alanyl-D-isoglutaminyl-L-lysyl-D-alanyl-D-alanine (R05030, EC 6.3.5.13). Catalysed by lipid II isoglutaminyl synthase (glutamine-hydrolysing): Tfu_2713; lipid II isoglutaminyl synthase (glutamine-hydrolysing): Tfu_2714.
  XTP <=> Xanthosine 5'-phosphate. XTP + H2O <=> Xanthosine 5'-phosphate + Diphosphate (R02720, EC 3.6.1.66). Catalysed by XTP/dITP diphosphohydrolase: Tfu_2364.
  Pantetheine <=> Pantetheine 4'-phosphate. ATP + Pantetheine <=> ADP + Pantetheine 4'-phosphate (R02971, EC 2.7.1.33). Catalysed by type I pantothenate kinase: Tfu_2610; type III pantothenate kinase: Tfu_2882.
  UDP-N-acetylmuramoyl-L-alanine <=> UDP-N-acetylmuramate. ATP + UDP-N-acetylmuramate + L-Alanine <=> ADP + Orthophosphate + UDP-N-acetylmuramoyl-L-alanine (R03193, EC 6.3.2.8). Catalysed by UDP-N-acetylmuramate--alanine ligase: Tfu_1111.
  O-Acetyl-L-homoserine <=> L-Cystathionine. O-Acetyl-L-homoserine + L-Cysteine <=> L-Cystathionine + Acetate (R03217, EC 2.5.1.48). Catalysed by cystathionine gamma-synthase: Tfu_0440.
  4-Trimethylammoniobutanal <=> 4-Trimethylammoniobutanoate. 4-Trimethylammoniobutanal + NAD+ + H2O <=> 4-Trimethylammoniobutanoate + NADH + H+ (R03283, EC 1.2.1.3). Catalysed by aldehyde dehydrogenase (NAD+): Tfu_1471, Tfu_1776.
  Carbamate <=> Carbamoyl phosphate. ATP + Carbamate <=> ADP + Carbamoyl phosphate (R01395, EC 6.3.5.5). Catalysed by carbamoyl-phosphate synthase large subunit: Tfu_1057; carbamoyl-phosphate synthase small subunit: Tfu_1056.
  D-Allose 6-phosphate <=> D-Allulose 6-phosphate (R09030, EC 5.3.1.6). Catalysed by ribose 5-phosphate isomerase B: Tfu_2202.
  L-Selenocysteine <=> L-Alanine + Hydrogen selenide. L-Selenocysteine + Reduced acceptor <=> Hydrogen selenide + L-Alanine + Acceptor (R03599, EC 4.4.1.16). Catalysed by cysteine desulfurase / selenocysteine lyase: Tfu_1983.
  Phylloquinone <=> Phylloquinol. Phylloquinone + NADH + H+ <=> Phylloquinol + NAD+ (R03816, EC 1.6.5.2). Catalysed by NAD(P)H dehydrogenase (quinone): Tfu_1047.
  Glutaminyl-tRNA <=> L-Glutamyl-tRNA(Gln). Glutaminyl-tRNA + L-Glutamate + Orthophosphate + ADP <=> L-Glutamyl-tRNA(Gln) + L-Glutamine + ATP + H2O (R03905, EC 6.3.5.7). Catalysed by aspartyl-tRNA(Asn)/glutamyl-tRNA(Gln) amidotransferase subunit A: Tfu_0606; aspartyl-tRNA(Asn)/glutamyl-tRNA(Gln) amidotransferase subunit B: Tfu_0609; aspartyl-tRNA(Asn)/glutamyl-tRNA(Gln) amidotransferase subunit C: Tfu_0605.
  3-Hydroxyisovaleryl-CoA <=> 3-Methylcrotonyl-CoA. 3-Hydroxyisovaleryl-CoA <=> 3-Methylcrotonyl-CoA + H2O (R04137, EC 4.2.1.17). Catalysed by enoyl-CoA hydratase: Tfu_0067, Tfu_0590.
  (2S,3S)-3-Hydroxy-2-methylbutanoyl-CoA <=> 2-Methylbut-2-enoyl-CoA. (2S,3S)-3-Hydroxy-2-methylbutanoyl-CoA <=> 2-Methylbut-2-enoyl-CoA + H2O (R04204, EC 4.2.1.17). Catalysed by enoyl-CoA hydratase: Tfu_0067, Tfu_0590.
  2-Methylbut-2-enoyl-CoA <=> (S)-2-Methylbutanoyl-CoA. (S)-2-Methylbutanoyl-CoA + Acceptor <=> 2-Methylbut-2-enoyl-CoA + Reduced acceptor (R03172, EC 1.3.8.5, 1.3.8.7). Catalysed by acyl-CoA dehydrogenase: Tfu_1282, Tfu_1284, Tfu_1999, Tfu_2485; short-chain 2-methylacyl-CoA dehydrogenase: Tfu_0946.
  Phenylpropanoate <=> cis-3-(Carboxy-ethyl)-3,5-cyclo-hexadiene-1,2-diol. Phenylpropanoate + Oxygen + NADH + H+ <=> cis-3-(Carboxy-ethyl)-3,5-cyclo-hexadiene-1,2-diol + NAD+ (R06782, EC 1.14.12.19). Catalysed by 3-phenylpropionate/trans-cinnamate dioxygenase ferredoxin reductase component: Tfu_1273; 3-phenylpropionate/trans-cinnamate dioxygenase ferredoxin component: Tfu_1985.
  5-Hydroxyindoleacetaldehyde <=> 5-Hydroxyindoleacetate. 5-Hydroxyindoleacetaldehyde + NAD+ + H2O <=> 5-Hydroxyindoleacetate + H+ + NADH (R04903, EC 1.2.1.3). Catalysed by aldehyde dehydrogenase (NAD+): Tfu_1471, Tfu_1776.
  L-Selenocysteine <=> L-Selenocystathionine. O-Phosphorylhomoserine + L-Selenocysteine <=> L-Selenocystathionine + Orthophosphate (R04944, EC 2.5.1.48). Catalysed by cystathionine gamma-synthase: Tfu_0440.
  Selenohomocysteine <=> L-Selenomethionine. Selenohomocysteine + 5-Methyltetrahydropteroyltri-L-glutamate <=> L-Selenomethionine + Tetrahydropteroyltri-L-glutamate (R09365, EC 2.1.1.13). Catalysed by 5-methyltetrahydrofolate--homocysteine methyltransferase: Tfu_1825.
  L-Selenomethionine <=> Selenomethionyl-tRNA(Met). ATP + L-Selenomethionine + tRNA(Met) <=> AMP + Diphosphate + Selenomethionyl-tRNA(Met) (R04773, EC 6.1.1.10). Catalysed by methionyl-tRNA synthetase: Tfu_0389.
  L-Selenocysteine <=> L-Selenocystathionine. O-Succinyl-L-homoserine + L-Selenocysteine <=> L-Selenocystathionine + Succinate (R04946, EC 2.5.1.48). Catalysed by cystathionine gamma-synthase: Tfu_0440.
  trans-3-Chloroacrylic acid <=> trans-3-Chloroallyl aldehyde. trans-3-Chloroallyl aldehyde + H2O <=> trans-3-Chloroacrylic acid + 2 H+ (R05237, EC 1.2.1.3). Catalysed by aldehyde dehydrogenase (NAD+): Tfu_1471, Tfu_1776.
  trans-3-Chloroallyl aldehyde <=> trans-3-Chloro-2-propene-1-ol. trans-3-Chloro-2-propene-1-ol + NAD+ <=> trans-3-Chloroallyl aldehyde + NADH + H+ (R05233, EC 1.1.1.1). Catalysed by S-(hydroxymethyl)glutathione dehydrogenase / alcohol dehydrogenase: Tfu_1270, Tfu_1775; alcohol dehydrogenase, propanol-preferring: Tfu_1489, Tfu_2771.
  cis-3-Chloroacrylic acid <=> cis-3-Chloroallyl aldehyde. cis-3-Chloroallyl aldehyde + H2O <=> cis-3-Chloroacrylic acid + 2 H+ (R05238, EC 1.2.1.3). Catalysed by aldehyde dehydrogenase (NAD+): Tfu_1471, Tfu_1776.
  cis-3-Chloroallyl aldehyde <=> cis-3-Chloro-2-propene-1-ol. cis-3-Chloro-2-propene-1-ol + NAD+ <=> cis-3-Chloroallyl aldehyde + NADH + H+ (R05234, EC 1.1.1.1). Catalysed by S-(hydroxymethyl)glutathione dehydrogenase / alcohol dehydrogenase: Tfu_1270, Tfu_1775; alcohol dehydrogenase, propanol-preferring: Tfu_1489, Tfu_2771.
  Chloroacetic acid <=> Chloroacetaldehyde. Chloroacetaldehyde + NAD+ + H2O <=> Chloroacetic acid + NADH + H+ (R05286, EC 1.2.1.3). Catalysed by aldehyde dehydrogenase (NAD+): Tfu_1471, Tfu_1776.
  Adipate semialdehyde <=> Adipate. Adipate semialdehyde + NADP+ + H2O <=> Adipate + NADPH + H+ (R05099, EC 1.2.1.4). Catalysed by NADP-dependent aldehyde dehydrogenase: Tfu_1706.
  Cobalt-precorrin 3 <=> Cobalt-precorrin 4. Cobalt-precorrin 3 + S-Adenosyl-L-methionine <=> Cobalt-precorrin 4 + S-Adenosyl-L-homocysteine (R05809, EC 2.1.1.131). Catalysed by precorrin-2 C20-methyltransferase / precorrin-3B C17-methyltransferase: Tfu_0316.
  7,9,12-Decaketide intermediate 4 <=> 7,9,12-Decaketide intermediate 5. 7,9,12-Decaketide intermediate 4 + NADPH + H+ <=> 7,9,12-Decaketide intermediate 5 + NADP+ (R09264, EC 1.1.1.-). Catalysed by ketoreductase: Tfu_1221.
  Linamarin <=> Acetone cyanohydrin. Linamarin + H2O <=> Acetone cyanohydrin + beta-D-Glucose (R10040, EC 3.2.1.21). Catalysed by beta-glucosidase: Tfu_1607; beta-glucosidase: Tfu_0937, Tfu_1629.
  Biotin sulfoxide <=> Biotin. Biotin sulfoxide + NADPH + H+ <=> Biotin + NADP+ + H2O (R10127, EC 1.-.-.-). Catalysed by biotin/methionine sulfoxide reductase: Tfu_0340.
  Propane-1,2-diol <=> Hydroxyacetone. Propane-1,2-diol + NAD+ <=> Hydroxyacetone + NADH + H+ (R10717, EC 1.1.1.6). Catalysed by glycerol dehydrogenase: Tfu_2801.
  (S)-2-Aminobutanoate <=> 2-Oxobutanoate. (S)-2-Aminobutanoate + 2-Oxoglutarate <=> 2-Oxobutanoate + L-Glutamate (R10991, EC 2.6.1.42). Catalysed by branched-chain amino acid aminotransferase: Tfu_0616, Tfu_2112.
  Acyl-[acyl-carrier protein] <=> Acyl phosphate. Acyl-[acyl-carrier protein] + Orthophosphate <=> Acyl phosphate + Acyl-carrier protein (R12240, EC 2.3.1.274). Catalysed by phosphate acyltransferase: Tfu_0271.
  Daidzin <=> Daidzein. Daidzin + H2O <=> Daidzein + beta-D-Glucose (R13051, EC 3.2.1.21). Catalysed by beta-glucosidase: Tfu_1607; beta-glucosidase: Tfu_0937, Tfu_1629.
  Acyl-[acyl-carrier protein] + Malonyl-[acyl-carrier protein] <=> 3-Oxoacyl-[acyl-carrier protein] + CO2 + Acyl-carrier protein (R02768, EC 2.3.1.179). Catalysed by 3-oxoacyl-[acyl-carrier-protein] synthase II: Tfu_1976.

Other genes on the map
  Tfu_0413: Delta-9 acyl-phospholipid desaturase [K00507; EC 1.14.19.1]
  Tfu_2413: H+-transporting two-sector ATPase, A subunit [K02108]
  Tfu_2411: ATP synthase F0, subunit B [K02109]
  Tfu_2412: ATP synthase F0, C subunit [K02110]
  Tfu_2409: ATP synthase F1, alpha subunit [K02111; EC 7.1.2.2, 7.2.2.1]
  Tfu_2407: ATP synthase F1, beta subunit [K02112; EC 7.1.2.2, 7.2.2.1]
  Tfu_2410: H+-transporting two-sector ATPase, delta (OSCP) subunit [K02113]
  Tfu_2406: H+-transporting two-sector ATPase, delta/epsilon subunit [K02114]
  Tfu_2408: H+-transporting two-sector ATPase, gamma subunit [K02115]
  Tfu_0881: cytochrome-c oxidase [K02274; EC 7.1.1.9]
  Tfu_1016: cytochrome-c oxidase [K02274; EC 7.1.1.9]
  Tfu_1695: cytochrome-c oxidase [K02274; EC 7.1.1.9]
  Tfu_1015: cytochrome c oxidase subunit II [K02275; EC 7.1.1.9]
  Tfu_1022: cytochrome c oxidase subunit III [K02276; EC 7.1.1.9]
  Tfu_1104: peptidoglycan glycosyltransferase [K03587; EC 3.4.16.4]
  Tfu_0432: NADH dehydrogenase [K03885; EC 1.6.5.9]
  Tfu_0950: NADH dehydrogenase [K03885; EC 1.6.5.9]
  Tfu_1021: ubiquinol-cytochrome c reductase cytochrome c subunit [K03889; EC 7.1.1.8]
  Tfu_1020: ubiquinol-cytochrome c reductase iron-sulfur subunit [K03890; EC 7.1.1.8]
  Tfu_1019: ubiquinol-cytochrome c reductase, cytochrome b subunit [K03891; EC 7.1.1.8]
  Tfu_3064: peptidoglycan glycosyltransferase [K05364]
  Tfu_2903: peptidase S13, D-Ala-D-Ala carboxypeptidase C [K07259; EC 3.4.16.4, 3.4.21.-]
  Tfu_0368: hypothetical protein [K07260; EC 3.4.17.14]
  Tfu_1869: putative peptide monooxygenase [K10531; EC 1.14.13.195, 1.14.13.196]
  Tfu_0149: thiosulfate dehydrogenase (quinone) large subunit [K16937; EC 1.8.5.2]
  Tfu_1736: conserved hypothetical protein [K18479; EC 5.3.1.31]
  Tfu_2814: putative dehydrogenase [K22969; EC 1.1.1.47]
  Tfu_1017: possible conserved integral membrane protein [K27109; EC 7.1.1.9]

This pathway is Metabolic pathways - Thermobifida fusca.
KEGG pathway tfu01100

Modules complete in this genome
  Valine/isoleucine biosynthesis, pyruvate => valine / 2-oxobutanoate => isoleucine (M00019)
  Serine biosynthesis, glycerate-3P => serine (M00020)
  Tryptophan biosynthesis, chorismate => tryptophan (M00023)
  Histidine biosynthesis, PRPP => histidine (M00026)
  Ornithine biosynthesis, glutamate => ornithine (M00028)
  De novo purine biosynthesis, PRPP + glutamine => IMP (M00048)
  Adenine ribonucleotide biosynthesis, IMP => ADP,ATP (M00049)
  Guanine ribonucleotide biosynthesis, IMP => GDP,GTP (M00050)
  Pyrimidine ribonucleotide biosynthesis, UMP => UDP/UTP,CDP/CTP (M00052)
  Ectoine biosynthesis, aspartate => ectoine (M00033)
  Deoxyribonucleotide biosynthesis, ADP/GDP/CDP/UDP => dATP/dGTP/dCTP/dUTP (M00053)
  beta-Oxidation, acyl-CoA synthesis (M00086)
  NADH:quinone oxidoreductase, prokaryotes (M00144)
  Citrate cycle, first carbon oxidation, oxaloacetate => 2-oxoglutarate (M00010)
  Citrate cycle, second carbon oxidation, 2-oxoglutarate => oxaloacetate (M00011)
  Glyoxylate cycle (M00012)
  Glycolysis, core module involving three-carbon compounds (M00002)
  Gluconeogenesis, oxaloacetate => fructose-6P (M00003)
  Pentose phosphate pathway (Pentose phosphate cycle) (M00004)
  PRPP biosynthesis, ribose-5P => PRPP (M00005)
  Pentose phosphate pathway, oxidative phase, glucose-6P => ribulose-5P (M00006)
  Glycolysis (Embden-Meyerhof pathway), glucose => pyruvate (M00001)
  Pentose phosphate pathway, non-oxidative phase, fructose-6P => ribose-5P (M00007)
  Citrate cycle (TCA cycle, Krebs cycle) (M00009)
  Proline biosynthesis, glutamate => proline (M00015)
  Lysine biosynthesis, succinyl-DAP pathway, aspartate => lysine (M00016)
  Threonine biosynthesis, aspartate => homoserine => threonine (M00018)
  Coenzyme A biosynthesis, pantothenate => CoA (M00120)
  Heme biosynthesis, plants and bacteria, glutamate => heme (M00121)
  Cobalamin biosynthesis, cobyrinate a,c-diamide => cobalamin (M00122)
  Lycopene biosynthesis, geranylgeranyl-PP => lycopene (M00097)
  Propanoyl-CoA metabolism, propanoyl-CoA => succinyl-CoA (M00741)
  Cytochrome bc1 complex respiratory unit (M00151)
  Cytochrome c oxidase, prokaryotes (M00155)
  Glycine cleavage system (M00621)
  Isoleucine biosynthesis, threonine => 2-oxobutanoate => isoleucine (M00570)
  F-type ATPase, prokaryotes and chloroplasts (M00157)
  Leucine biosynthesis, 2-oxoisovalerate => 2-oxoisocaproate (M00432)
  CAM (Crassulacean acid metabolism), dark (M00168)
  Pyruvate oxidation, pyruvate => acetyl-CoA (M00307)
  Phosphatidylcholine (PC) biosynthesis, PE => PC (M00091)
  Phosphatidylethanolamine (PE) biosynthesis, PA => PS => PE (M00093)
  Arginine biosynthesis, ornithine => arginine (M00844)
  Siroheme biosynthesis, glutamyl-tRNA => siroheme (M00846)
  Lipoic acid biosynthesis, plants and bacteria, octanoyl-ACP => dihydrolipoyl-E2/H (M00881)
  Pyrimidine deoxyribonucleotide biosynthesis, UDP => dTTP (M00938)
  Proline degradation, proline => glutamate (M00970)
  Proline metabolism (M00972)
  Heme biosynthesis, bacteria, glutamyl-tRNA => coproporphyrin III => heme (M00926)
  UDP-GlcNAc biosynthesis, prokaryotes, Fru-6P => UDP-GlcNAc (M00909)
  Pyridoxal phosphate biosynthesis, R5P + glyceraldehyde-3P + glutamine => pyridoxal-P (M00916)
  UDP-MurNAc biosynthesis, Fru-6P => UDP-MurNAc (M00995)
  GDP-Man biosynthesis, Fru-6P => GDP-Man (M01000)

Related pathways
  Glycolysis / Gluconeogenesis; Citrate cycle (TCA cycle); Pentose phosphate pathway; Pentose and glucuronate interconversions; Fructose and mannose metabolism; Galactose metabolism; Ascorbate and aldarate metabolism; Fatty acid biosynthesis; Fatty acid degradation; Ubiquinone and other terpenoid-quinone biosynthesis; Oxidative phosphorylation; Arginine biosynthesis; Purine metabolism; Pyrimidine metabolism; Alanine, aspartate and glutamate metabolism; Tetracycline biosynthesis; Glycine, serine and threonine metabolism; Monobactam biosynthesis; Cysteine and methionine metabolism; Valine, leucine and isoleucine degradation; Valine, leucine and isoleucine biosynthesis; Lysine biosynthesis; Lysine degradation; Penicillin and cephalosporin biosynthesis; Arginine and proline metabolism; Carbapenem biosynthesis; Histidine metabolism; Tyrosine metabolism; Phenylalanine metabolism; Benzoate degradation; Tryptophan metabolism; Phenylalanine, tyrosine and tryptophan biosynthesis; Novobiocin biosynthesis; beta-Alanine metabolism; Taurine and hypotaurine metabolism; Selenocompound metabolism; Cyanoamino acid metabolism; D-Amino acid metabolism; Glutathione metabolism; Starch and sucrose metabolism; Other glycan degradation; Other types of O-glycan biosynthesis; Mannose type O-glycan biosynthesis; Amino sugar and nucleotide sugar metabolism; Streptomycin biosynthesis; O-Antigen nucleotide sugar biosynthesis; O-Antigen repeat unit biosynthesis; Exopolysaccharide biosynthesis; Peptidoglycan biosynthesis; Teichoic acid biosynthesis; Glycerolipid metabolism; Inositol phosphate metabolism; Glycerophospholipid metabolism; alpha-Linolenic acid metabolism; Pyruvate metabolism; Chloroalkane and chloroalkene degradation; Naphthalene degradation; Aminobenzoate degradation; Glyoxylate and dicarboxylate metabolism; Propanoate metabolism; Styrene degradation; Butanoate metabolism; C5-Branched dibasic acid metabolism; One carbon pool by folate; Methane metabolism; Carbon fixation by Calvin cycle; Other carbon fixation pathways; Thiamine metabolism; Riboflavin metabolism; Vitamin B6 metabolism; Nicotinate and nicotinamide metabolism; Pantothenate and CoA biosynthesis; Biotin metabolism; Lipoic acid metabolism; Folate biosynthesis; Porphyrin metabolism; Terpenoid backbone biosynthesis; Carotenoid biosynthesis; Pinene, camphor and geraniol degradation; Nitrogen metabolism; Sulfur metabolism; Caprolactam degradation; Degradation of flavonoids; Biosynthesis of various plant secondary metabolites; Biosynthesis of unsaturated fatty acids; Biosynthesis of siderophore group nonribosomal peptides; Biosynthesis of type II polyketide backbone; Biosynthesis of type II polyketide products; Biosynthesis of enediyne antibiotics
